One subsystem of Path2Models BMID000000142653, a genome-scale metabolic model of Mycobacterium tuberculosis H37Rv: 12 reactions and 39 genes.
The model assigns no subsystems; reactions are grouped by the KEGG pathway of their KEGG reaction, so a group may be only a fragment of its pathway. Arrows are two-way because the pipeline did not curate directions.

- H2O + 2-Hydroxy-2,4-pentadienoate ⇌ 4-hydroxy-2-oxopentanoate in the intracellular. R02601 (EC 4.2.1.-, 4.2.1.80), encoded by RVBD_3536c. KEGG R02601.
- pyruvate + acetaldehyde ⇌ 4-hydroxy-2-oxopentanoate in the intracellular. 4-hydroxy-2-oxopentanoate pyruvate-lyase (acetaldehyde-forming) (EC 4.1.3.39), encoded by RVBD_3469c or RVBD_3534c. KEGG R00750.
- H2O + dioxygen + phenylethylamine ⇌ NH4(+) + hydrogen peroxide + phenylacetaldehyde in the intracellular. Phenethylamine:oxygen oxidoreductase (deaminating) (EC 1.4.3.21, 1.4.3.22, 1.4.3.4, 1.4.3.6), encoded by RVBD_3170. KEGG R02613.
- H(+) + H2O + 2-phenylacetamide ⇌ H(+) + NH4(+) + phenylacetate in the intracellular. 2-phenylacetamide amidohydrolase (EC 3.5.1.4), encoded by RVBD_1263 or RVBD_2363 or RVBD_2888c or RVBD_3175 or RVBD_3375. KEGG R02540.
- H2O + NAD(+) + L-phenylalanine ⇌ H(+) + NADH(2-) + NH4(+) + keto-phenylpyruvate in the intracellular. L-phenylalanine:NAD+ oxidoreductase (deaminating) (EC 1.4.1.20, 1.4.1.9), encoded by RVBD_1600 or RVBD_2231c or RVBD_3772. KEGG R00688.
- H(+) + NADH(2-) + 3-oxoadipyl-CoA(5-) ⇌ 3-hydroxyadipyl-CoA + NAD(+) in the intracellular. (S)-3-hydroxyacyl-CoA:NAD+ oxidoreductase (EC 1.1.1.157, 1.1.1.35), encoded by RVBD_0468 or RVBD_1715 or RVBD_0860. KEGG R06941.
- H2O + 2,3-didehydroadipoyl-CoA ⇌ 3-hydroxyadipyl-CoA in the intracellular. (3S)-3-hydroxyacyl-CoA hydro-lyase (EC 4.2.1.17), encoded by RVBD_0222 or RVBD_0456c or RVBD_0632c or RVBD_0673 or RVBD_0675 or RVBD_0905 or RVBD_0971c or RVBD_1070c or RVBD_1071c or RVBD_1141c or RVBD_1142c or RVBD_1472 or RVBD_1935c or RVBD_2486 or RVBD_2679 or RVBD_2831 or RVBD_3039c or RVBD_3373 or RVBD_3374 or RVBD_3516 or RVBD_3550 or RVBD_3774 or RVBD_0860. KEGG R06942.
- H(+) + NADH(2-) + acetyl-CoA(4-) ⇌ CoA + acetaldehyde + NAD(+) in the intracellular. acetaldehyde:NAD+ oxidoreductase (CoA-acetylating) (EC 1.2.1.10), encoded by RVBD_3535c. KEGG R00228.
- H2O + dioxygen + L-phenylalanine ⇌ NH4(+) + keto-phenylpyruvate + hydrogen peroxide in the intracellular. L-Phenylalanine:oxygen oxidoreductase (deaminating) (EC 1.4.3.2), encoded by RVBD_1600 or RVBD_2231c or RVBD_3772. KEGG R00689.
- 2-oxoglutarate + L-phenylalanine ⇌ keto-phenylpyruvate + L-glutamate in the intracellular. L-Phenylalanine:2-oxoglutarate aminotransferase (EC 2.6.1.1, 2.6.1.24, 2.6.1.42, 2.6.1.5, 2.6.1.57, 2.6.1.58, 2.6.1.60, 2.6.1.7, 2.6.1.9), encoded by RVBD_1600 or RVBD_2231c or RVBD_3772. KEGG R00694.
- pyruvate + L-phenylalanine ⇌ keto-phenylpyruvate + L-alanine zwitterion in the intracellular. L-phenylalanine:pyruvate aminotransferase (EC 2.6.1.58), encoded by RVBD_1600 or RVBD_2231c or RVBD_3772. KEGG R00692.
- dioxygen + L-phenylalanine ⇌ CO(2) + 2-phenylacetamide in the intracellular. L-Phenylalanine:oxygen 2-oxidoreductase (decarboxylating) (EC 1.11.1.21, 1.11.1.7), encoded by RVBD_1908c. KEGG R00698.

Subsystem: Phenylalanine metabolism